A KEGG organism pathway
Organism: Ralstonia pickettii 12J (Prokaryotes > Bacteria > Betaproteobacteria > Ralstonia)
Derived from the reference map by orthology, which does not show that the pathway is active here.

## Genes
* Rpic_3314: DNA-directed RNA polymerase, beta subunit [K03043; EC 2.7.7.6]
* Rpic_3313: DNA-directed RNA polymerase, beta' subunit [K03046; EC 2.7.7.6]
* Rpic_3271: DNA-directed RNA polymerase, alpha subunit [K03040; EC 2.7.7.6]
* Rpic_2275: DNA-directed RNA polymerase, omega subunit [K03060; EC 2.7.7.6]

Name of this pathway: RNA polymerase - Ralstonia pickettii 12J
KEGG pathway rpi03020
Class: Genetic Information Processing > Transcription
